Carnitine shuttle (endoplasmic reticular) in Homo sapiens (part 1 of 2)
Subsystem of ecModel (SysBioChalmers/EnzymeConstrained_humanModels), a genome-scale metabolic model of Homo sapiens. It holds 257 reactions and 7 genes.
The model file names no subsystems; reactions are grouped by the subsystem or pathway that their identifiers have in BiGG, VMH, KEGG or MetaCyc, so a group may be only a fragment of its pathway.

1. HMR_2778
   L-carnitine [cytosol] + O-acetylcarnitine [endoplasmic reticulum] → L-carnitine [endoplasmic reticulum] + O-acetylcarnitine [cytosol]
   Genes: SLC22A5

2. HMR_2825
   L-carnitine [endoplasmic reticulum] + L-oleoylcarnitine [cytosol] → L-carnitine [cytosol] + L-oleoylcarnitine [endoplasmic reticulum]
   Genes: SLC22A5

3. HMR_2783
   L-carnitine [cytosol] + malonyl-carnitin [endoplasmic reticulum] → L-carnitine [endoplasmic reticulum] + malonyl-carnitin [cytosol]
   Genes: SLC25A20 or SLC25A29

4. HMR_2829
   (9E)-octadecenoylcarnitine [cytosol] + L-carnitine [endoplasmic reticulum] → (9E)-octadecenoylcarnitine [endoplasmic reticulum] + L-carnitine [cytosol]
   Genes: SLC22A5

5. (No1) (HMR_2830No1)
   (9E)-octadecenoylcarnitine [endoplasmic reticulum] + CoA [endoplasmic reticulum] + 7.21501e-06 prot_P43155 [extracellular] → (9E)-octadecenoyl-CoA [endoplasmic reticulum] + L-carnitine [endoplasmic reticulum]
   Genes: CRAT

6. HMR_2833
   (6Z,9Z)-octadecadienoylcarnitine [cytosol] + L-carnitine [endoplasmic reticulum] → (6Z,9Z)-octadecadienoylcarnitine [endoplasmic reticulum] + L-carnitine [cytosol]
   Genes: SLC22A5

7. (No1) (HMR_2834No1)
   (6Z,9Z)-octadecadienoylcarnitine [endoplasmic reticulum] + CoA [endoplasmic reticulum] + 7.21501e-06 prot_P43155 [extracellular] → (6Z,9Z)-octadecadienoyl-CoA [endoplasmic reticulum] + L-carnitine [endoplasmic reticulum]
   Genes: CRAT

8. HMR_2845
   (8Z,11Z)-eicosadienoylcarnitine [cytosol] + L-carnitine [endoplasmic reticulum] → (8Z,11Z)-eicosadienoylcarnitine [endoplasmic reticulum] + L-carnitine [cytosol]
   Genes: SLC22A5

9. (reversible) (HMR_2845_REV)
   (8Z,11Z)-eicosadienoylcarnitine [endoplasmic reticulum] + L-carnitine [cytosol] → (8Z,11Z)-eicosadienoylcarnitine [cytosol] + L-carnitine [endoplasmic reticulum]
   Genes: SLC22A5

10. HMR_2847
   (5Z,8Z,11Z)-eicosatrienoylcarnitine [cytosol] + L-carnitine [endoplasmic reticulum] → (5Z,8Z,11Z)-eicosatrienoylcarnitine [endoplasmic reticulum] + L-carnitine [cytosol]
   Genes: SLC22A5

11. (reversible) (HMR_2847_REV)
   (5Z,8Z,11Z)-eicosatrienoylcarnitine [endoplasmic reticulum] + L-carnitine [cytosol] → (5Z,8Z,11Z)-eicosatrienoylcarnitine [cytosol] + L-carnitine [endoplasmic reticulum]
   Genes: SLC22A5

12. HMR 2861 (HMR_2861)
   (6Z,9Z,12Z,15Z)-octadecatetraenoylcarnitine [cytosol] + L-carnitine [endoplasmic reticulum] → (6Z,9Z,12Z,15Z)-octadecatetraenoylcarnitine [endoplasmic reticulum] + L-carnitine [cytosol]
   Genes: SLC22A5

13. (reversible) (HMR_2861_REV)
   (6Z,9Z,12Z,15Z)-octadecatetraenoylcarnitine [endoplasmic reticulum] + L-carnitine [cytosol] → (6Z,9Z,12Z,15Z)-octadecatetraenoylcarnitine [cytosol] + L-carnitine [endoplasmic reticulum]
   Genes: SLC22A5

14. HMR_2863
   (8Z,11Z,14Z,17Z)-eicosatetraenoylcarnitine [cytosol] + L-carnitine [endoplasmic reticulum] → (8Z,11Z,14Z,17Z)-eicosatetraenoylcarnitine [endoplasmic reticulum] + L-carnitine [cytosol]
   Genes: SLC22A5

15. (reversible) (HMR_2863_REV)
   (8Z,11Z,14Z,17Z)-eicosatetraenoylcarnitine [endoplasmic reticulum] + L-carnitine [cytosol] → (8Z,11Z,14Z,17Z)-eicosatetraenoylcarnitine [cytosol] + L-carnitine [endoplasmic reticulum]
   Genes: SLC22A5

16. HMR 2865 (HMR_2865)
   (5Z,8Z,11Z,14Z,17Z)-eicosapentaenoylcarnitine [cytosol] + L-carnitine [endoplasmic reticulum] → (5Z,8Z,11Z,14Z,17Z)-eicosapentaenoylcarnitine [endoplasmic reticulum] + L-carnitine [cytosol]
   Genes: SLC22A5

17. (reversible) (HMR_2865_REV)
   (5Z,8Z,11Z,14Z,17Z)-eicosapentaenoylcarnitine [endoplasmic reticulum] + L-carnitine [cytosol] → (5Z,8Z,11Z,14Z,17Z)-eicosapentaenoylcarnitine [cytosol] + L-carnitine [endoplasmic reticulum]
   Genes: SLC22A5

18. HMR_2867
   (7Z,10Z,13Z,16Z,19Z)-docosapentaenoylcarnitine [cytosol] + L-carnitine [endoplasmic reticulum] → (7Z,10Z,13Z,16Z,19Z)-docosapentaenoylcarnitine [endoplasmic reticulum] + L-carnitine [cytosol]
   Genes: SLC22A5

19. (reversible) (HMR_2867_REV)
   (7Z,10Z,13Z,16Z,19Z)-docosapentaenoylcarnitine [endoplasmic reticulum] + L-carnitine [cytosol] → (7Z,10Z,13Z,16Z,19Z)-docosapentaenoylcarnitine [cytosol] + L-carnitine [endoplasmic reticulum]
   Genes: SLC22A5

20. HMR_2871
   (11Z,14Z,17Z)-eicosatrienoylcarnitine [cytosol] + L-carnitine [endoplasmic reticulum] → (11Z,14Z,17Z)-eicosatrienoylcarnitine [endoplasmic reticulum] + L-carnitine [cytosol]
   Genes: SLC22A5

21. (reversible) (HMR_2871_REV)
   (11Z,14Z,17Z)-eicosatrienoylcarnitine [endoplasmic reticulum] + L-carnitine [cytosol] → (11Z,14Z,17Z)-eicosatrienoylcarnitine [cytosol] + L-carnitine [endoplasmic reticulum]
   Genes: SLC22A5

22. HMR_2873
   13,16,19-docosatrienoylcarnitine [cytosol] + L-carnitine [endoplasmic reticulum] → 13,16,19-docosatrienoylcarnitine [endoplasmic reticulum] + L-carnitine [cytosol]
   Genes: SLC22A5

23. (reversible) (HMR_2873_REV)
   13,16,19-docosatrienoylcarnitine [endoplasmic reticulum] + L-carnitine [cytosol] → 13,16,19-docosatrienoylcarnitine [cytosol] + L-carnitine [endoplasmic reticulum]
   Genes: SLC22A5

24. HMR_2875
   10,13,16,19-docosatetraenoylcarnitine [cytosol] + L-carnitine [endoplasmic reticulum] → 10,13,16,19-docosatetraenoylcarnitine [endoplasmic reticulum] + L-carnitine [cytosol]
   Genes: SLC22A5

25. (reversible) (HMR_2875_REV)
   10,13,16,19-docosatetraenoylcarnitine [endoplasmic reticulum] + L-carnitine [cytosol] → 10,13,16,19-docosatetraenoylcarnitine [cytosol] + L-carnitine [endoplasmic reticulum]
   Genes: SLC22A5

26. HMR_2878
   12,15,18,21-tetracosatetraenoylcarnitine [cytosol] + L-carnitine [endoplasmic reticulum] → 12,15,18,21-tetracosatetraenoylcarnitine [endoplasmic reticulum] + L-carnitine [cytosol]
   Genes: SLC22A5

27. (reversible) (HMR_2878_REV)
   12,15,18,21-tetracosatetraenoylcarnitine [endoplasmic reticulum] + L-carnitine [cytosol] → 12,15,18,21-tetracosatetraenoylcarnitine [cytosol] + L-carnitine [endoplasmic reticulum]
   Genes: SLC22A5

28. HMR_2898
   (4Z,7Z,10Z,13Z,16Z)-docosapentaenoylcarnitine [cytosol] + L-carnitine [endoplasmic reticulum] → (4Z,7Z,10Z,13Z,16Z)-docosapentaenoylcarnitine [endoplasmic reticulum] + L-carnitine [cytosol]
   Genes: SLC22A5

29. (reversible) (HMR_2898_REV)
   (4Z,7Z,10Z,13Z,16Z)-docosapentaenoylcarnitine [endoplasmic reticulum] + L-carnitine [cytosol] → (4Z,7Z,10Z,13Z,16Z)-docosapentaenoylcarnitine [cytosol] + L-carnitine [endoplasmic reticulum]
   Genes: SLC22A5

30. HMR_2902
   (13Z,16Z)-docosadienoylcarnitine [cytosol] + L-carnitine [endoplasmic reticulum] → (13Z,16Z)-docosadienoylcarnitine [endoplasmic reticulum] + L-carnitine [cytosol]
   Genes: SLC22A5

31. (reversible) (HMR_2902_REV)
   (13Z,16Z)-docosadienoylcarnitine [endoplasmic reticulum] + L-carnitine [cytosol] → (13Z,16Z)-docosadienoylcarnitine [cytosol] + L-carnitine [endoplasmic reticulum]
   Genes: SLC22A5

32. HMR_2904
   10,13,16-docosatrienoylcarnitine [cytosol] + L-carnitine [endoplasmic reticulum] → 10,13,16-docosatrienoylcarnitine [endoplasmic reticulum] + L-carnitine [cytosol]
   Genes: SLC22A5

33. (reversible) (HMR_2904_REV)
   10,13,16-docosatrienoylcarnitine [endoplasmic reticulum] + L-carnitine [cytosol] → 10,13,16-docosatrienoylcarnitine [cytosol] + L-carnitine [endoplasmic reticulum]
   Genes: SLC22A5

34. HMR_2913
   (15Z)-tetracosenoylcarnitine [cytosol] + L-carnitine [endoplasmic reticulum] → (15Z)-tetracosenoylcarnitine [endoplasmic reticulum] + L-carnitine [cytosol]
   Genes: SLC22A5

35. (reversible) (HMR_2913_REV)
   (15Z)-tetracosenoylcarnitine [endoplasmic reticulum] + L-carnitine [cytosol] → (15Z)-tetracosenoylcarnitine [cytosol] + L-carnitine [endoplasmic reticulum]
   Genes: SLC22A5

36. (reversible) (arm) (arm_HMR_2912_REV)
   (15Z)-tetracosenoylcarnitine + CoA → pmet_HMR_2912_REV  (cytosol)
   Genes: CPT1A or CPT1C or CPT1B

37. HMR_2922
   (9Z,12Z,15Z,18Z,21Z)-tetracosapentaenoylcarnitine [cytosol] + L-carnitine [endoplasmic reticulum] → (9Z,12Z,15Z,18Z,21Z)-tetracosapentaenoylcarnitine [endoplasmic reticulum] + L-carnitine [cytosol]
   Genes: SLC22A5

38. (reversible) (HMR_2922_REV)
   (9Z,12Z,15Z,18Z,21Z)-tetracosapentaenoylcarnitine [endoplasmic reticulum] + L-carnitine [cytosol] → (9Z,12Z,15Z,18Z,21Z)-tetracosapentaenoylcarnitine [cytosol] + L-carnitine [endoplasmic reticulum]
   Genes: SLC22A5

39. (reversible) (arm) (arm_HMR_2921_REV)
   (9Z,12Z,15Z,18Z,21Z)-tetracosapentaenoylcarnitine + CoA → pmet_HMR_2921_REV  (cytosol)
   Genes: CPT1A or CPT1C or CPT1B

40. HMR_2925
   (9Z,12Z,15Z,18Z)-tetracosatetraenoylcarnitine [cytosol] + L-carnitine [endoplasmic reticulum] → (9Z,12Z,15Z,18Z)-tetracosatetraenoylcarnitine [endoplasmic reticulum] + L-carnitine [cytosol]
   Genes: SLC22A5

41. (reversible) (HMR_2925_REV)
   (9Z,12Z,15Z,18Z)-tetracosatetraenoylcarnitine [endoplasmic reticulum] + L-carnitine [cytosol] → (9Z,12Z,15Z,18Z)-tetracosatetraenoylcarnitine [cytosol] + L-carnitine [endoplasmic reticulum]
   Genes: SLC22A5

42. (reversible) (arm) (arm_HMR_2924_REV)
   (9Z,12Z,15Z,18Z)-tetracosatetraenoylcarnitine + CoA → pmet_HMR_2924_REV  (cytosol)
   Genes: CPT1A or CPT1C or CPT1B

43. HMR_2928
   (6Z,9Z,12Z,15Z,18Z)-tetracosapentaenoylcarnitine [cytosol] + L-carnitine [endoplasmic reticulum] → (6Z,9Z,12Z,15Z,18Z)-tetracosapentaenoylcarnitine [endoplasmic reticulum] + L-carnitine [cytosol]
   Genes: SLC22A5

44. (reversible) (HMR_2928_REV)
   (6Z,9Z,12Z,15Z,18Z)-tetracosapentaenoylcarnitine [endoplasmic reticulum] + L-carnitine [cytosol] → (6Z,9Z,12Z,15Z,18Z)-tetracosapentaenoylcarnitine [cytosol] + L-carnitine [endoplasmic reticulum]
   Genes: SLC22A5

45. (reversible) (arm) (arm_HMR_2927_REV)
   (6Z,9Z,12Z,15Z,18Z)-tetracosapentaenoylcarnitine + CoA → pmet_HMR_2927_REV  (cytosol)
   Genes: CPT1A or CPT1C or CPT1B

46. HMR_2931
   (6Z,9Z,12Z,15Z,18Z,21Z)-tetracosahexaenoylcarnitine [cytosol] + L-carnitine [endoplasmic reticulum] → (6Z,9Z,12Z,15Z,18Z,21Z)-tetracosahexaenoylcarnitine [endoplasmic reticulum] + L-carnitine [cytosol]
   Genes: SLC22A5

47. (reversible) (HMR_2931_REV)
   (6Z,9Z,12Z,15Z,18Z,21Z)-tetracosahexaenoylcarnitine [endoplasmic reticulum] + L-carnitine [cytosol] → (6Z,9Z,12Z,15Z,18Z,21Z)-tetracosahexaenoylcarnitine [cytosol] + L-carnitine [endoplasmic reticulum]
   Genes: SLC22A5

48. (reversible) (arm) (arm_HMR_2930_REV)
   (6Z,9Z,12Z,15Z,18Z,21Z)-tetracosahexaenoylcarnitine + CoA → pmet_HMR_2930_REV  (cytosol)
   Genes: CPT1A or CPT1C or CPT1B

49. (reversible) (HMR_2778_REV)
   L-carnitine [endoplasmic reticulum] + O-acetylcarnitine [cytosol] → L-carnitine [cytosol] + O-acetylcarnitine [endoplasmic reticulum]
   Genes: SLC22A5

50. HMR_2787
   dodecanoylcarnitine [endoplasmic reticulum] + L-carnitine [cytosol] → dodecanoylcarnitine [cytosol] + L-carnitine [endoplasmic reticulum]
   Genes: SLC22A5

51. (reversible) (HMR_2787_REV)
   dodecanoylcarnitine [cytosol] + L-carnitine [endoplasmic reticulum] → dodecanoylcarnitine [endoplasmic reticulum] + L-carnitine [cytosol]
   Genes: SLC22A5

52. (No1) (HMR_2788No1)
   CoA [endoplasmic reticulum] + dodecanoylcarnitine [endoplasmic reticulum] + 7.21501e-06 prot_P43155 [extracellular] → lauroyl-CoA [endoplasmic reticulum] + L-carnitine [endoplasmic reticulum]
   Genes: CRAT

53. (reversible) (No1) (HMR_2788_REVNo1)
   lauroyl-CoA [endoplasmic reticulum] + L-carnitine [endoplasmic reticulum] + 7.21501e-06 prot_P43155 [extracellular] → CoA [endoplasmic reticulum] + dodecanoylcarnitine [endoplasmic reticulum]
   Genes: CRAT

54. (reversible) (HMR_2783_REV)
   L-carnitine [endoplasmic reticulum] + malonyl-carnitin [cytosol] → L-carnitine [cytosol] + malonyl-carnitin [endoplasmic reticulum]
   Genes: SLC25A20 or SLC25A29

55. HMR_2789
   L-carnitine [cytosol] + tridecanoylcarnitine [endoplasmic reticulum] → L-carnitine [endoplasmic reticulum] + tridecanoylcarnitine [cytosol]
   Genes: SLC22A5

56. (reversible) (HMR_2789_REV)
   L-carnitine [endoplasmic reticulum] + tridecanoylcarnitine [cytosol] → L-carnitine [cytosol] + tridecanoylcarnitine [endoplasmic reticulum]
   Genes: SLC22A5

57. HMR_2791
   L-carnitine [cytosol] + tetradecanoylcarnitine [endoplasmic reticulum] → L-carnitine [endoplasmic reticulum] + tetradecanoylcarnitine [cytosol]
   Genes: SLC22A5

58. (reversible) (HMR_2791_REV)
   L-carnitine [endoplasmic reticulum] + tetradecanoylcarnitine [cytosol] → L-carnitine [cytosol] + tetradecanoylcarnitine [endoplasmic reticulum]
   Genes: SLC22A5

59. HMR_2793
   L-carnitine [cytosol] + tetradecenoylcarnitine(5) [endoplasmic reticulum] → L-carnitine [endoplasmic reticulum] + tetradecenoylcarnitine(5) [cytosol]
   Genes: SLC22A5

60. (reversible) (HMR_2793_REV)
   L-carnitine [endoplasmic reticulum] + tetradecenoylcarnitine(5) [cytosol] → L-carnitine [cytosol] + tetradecenoylcarnitine(5) [endoplasmic reticulum]
   Genes: SLC22A5

61. HMR_2795
   L-carnitine [cytosol] + tetradecenoylcarnitine(7) [endoplasmic reticulum] → L-carnitine [endoplasmic reticulum] + tetradecenoylcarnitine(7) [cytosol]
   Genes: SLC22A5

62. (reversible) (HMR_2795_REV)
   L-carnitine [endoplasmic reticulum] + tetradecenoylcarnitine(7) [cytosol] → L-carnitine [cytosol] + tetradecenoylcarnitine(7) [endoplasmic reticulum]
   Genes: SLC22A5

63. HMR_2797
   L-carnitine [cytosol] + tetradecenoylcarnitine(9) [endoplasmic reticulum] → L-carnitine [endoplasmic reticulum] + tetradecenoylcarnitine(9) [cytosol]
   Genes: SLC22A5

64. (reversible) (HMR_2797_REV)
   L-carnitine [endoplasmic reticulum] + tetradecenoylcarnitine(9) [cytosol] → L-carnitine [cytosol] + tetradecenoylcarnitine(9) [endoplasmic reticulum]
   Genes: SLC22A5

65. HMR_2799
   L-carnitine [cytosol] + pentadecanoylcarnitine [endoplasmic reticulum] → L-carnitine [endoplasmic reticulum] + pentadecanoylcarnitine [cytosol]
   Genes: SLC22A5

66. (reversible) (HMR_2799_REV)
   L-carnitine [endoplasmic reticulum] + pentadecanoylcarnitine [cytosol] → L-carnitine [cytosol] + pentadecanoylcarnitine [endoplasmic reticulum]
   Genes: SLC22A5

67. HMR_2801
   L-carnitine [cytosol] + L-palmitoylcarnitine [endoplasmic reticulum] → L-carnitine [endoplasmic reticulum] + L-palmitoylcarnitine [cytosol]
   Genes: SLC22A5

68. (reversible) (HMR_2801_REV)
   L-carnitine [endoplasmic reticulum] + L-palmitoylcarnitine [cytosol] → L-carnitine [cytosol] + L-palmitoylcarnitine [endoplasmic reticulum]
   Genes: SLC22A5

69. HMR_2805
   hexadecenoylcarnitine(9) [endoplasmic reticulum] + L-carnitine [cytosol] → hexadecenoylcarnitine(9) [cytosol] + L-carnitine [endoplasmic reticulum]
   Genes: SLC22A5

70. (reversible) (HMR_2805_REV)
   hexadecenoylcarnitine(9) [cytosol] + L-carnitine [endoplasmic reticulum] → hexadecenoylcarnitine(9) [endoplasmic reticulum] + L-carnitine [cytosol]
   Genes: SLC22A5

71. (reversible) (No1) (HMR_2806_REVNo1)
   CoA [endoplasmic reticulum] + hexadecenoylcarnitine(9) [endoplasmic reticulum] + 7.21501e-06 prot_P43155 [extracellular] → 7-hexadecenoyl-CoA [endoplasmic reticulum] + L-carnitine [endoplasmic reticulum]
   Genes: CRAT

72. (No1) (HMR_2806No1)
   7-hexadecenoyl-CoA [endoplasmic reticulum] + L-carnitine [endoplasmic reticulum] + 7.21501e-06 prot_P43155 [extracellular] → CoA [endoplasmic reticulum] + hexadecenoylcarnitine(9) [endoplasmic reticulum]
   Genes: CRAT

73. (reversible) (HMR_2807_REV)
   L-carnitine [endoplasmic reticulum] + palmitoleoyl-carnitine [cytosol] → L-carnitine [cytosol] + palmitoleoyl-carnitine [endoplasmic reticulum]
   Genes: SLC22A5

74. HMR_2807
   L-carnitine [cytosol] + palmitoleoyl-carnitine [endoplasmic reticulum] → L-carnitine [endoplasmic reticulum] + palmitoleoyl-carnitine [cytosol]
   Genes: SLC22A5

75. (reversible) (HMR_2811_REV)
   heptadecanoylcarnitine [cytosol] + L-carnitine [endoplasmic reticulum] → heptadecanoylcarnitine [endoplasmic reticulum] + L-carnitine [cytosol]
   Genes: SLC22A5

76. HMR_2811
   heptadecanoylcarnitine [endoplasmic reticulum] + L-carnitine [cytosol] → heptadecanoylcarnitine [cytosol] + L-carnitine [endoplasmic reticulum]
   Genes: SLC22A5

77. (reversible) (HMR_2813_REV)
   heptadecenoylcarnitine(7) [cytosol] + L-carnitine [endoplasmic reticulum] → heptadecenoylcarnitine(7) [endoplasmic reticulum] + L-carnitine [cytosol]
   Genes: SLC22A5

78. HMR_2813
   heptadecenoylcarnitine(7) [endoplasmic reticulum] + L-carnitine [cytosol] → heptadecenoylcarnitine(7) [cytosol] + L-carnitine [endoplasmic reticulum]
   Genes: SLC22A5

79. (reversible) (HMR_2815_REV)
   heptadecenoylcarnitine(8) [cytosol] + L-carnitine [endoplasmic reticulum] → heptadecenoylcarnitine(8) [endoplasmic reticulum] + L-carnitine [cytosol]
   Genes: SLC22A5

80. HMR_2815
   heptadecenoylcarnitine(8) [endoplasmic reticulum] + L-carnitine [cytosol] → heptadecenoylcarnitine(8) [cytosol] + L-carnitine [endoplasmic reticulum]
   Genes: SLC22A5

81. (reversible) (HMR_2817_REV)
   L-carnitine [endoplasmic reticulum] + stearoylcarnitine [cytosol] → L-carnitine [cytosol] + stearoylcarnitine [endoplasmic reticulum]
   Genes: SLC22A5

82. HMR 2817 (HMR_2817)
   L-carnitine [cytosol] + stearoylcarnitine [endoplasmic reticulum] → L-carnitine [endoplasmic reticulum] + stearoylcarnitine [cytosol]
   Genes: SLC22A5

83. (reversible) (HMR_2821_REV)
   L-carnitine [endoplasmic reticulum] + octadecenoylcarnitine(5) [cytosol] → L-carnitine [cytosol] + octadecenoylcarnitine(5) [endoplasmic reticulum]
   Genes: SLC22A5

84. HMR 2821 (HMR_2821)
   L-carnitine [cytosol] + octadecenoylcarnitine(5) [endoplasmic reticulum] → L-carnitine [endoplasmic reticulum] + octadecenoylcarnitine(5) [cytosol]
   Genes: SLC22A5

85. (reversible) (HMR_2823_REV)
   L-carnitine [endoplasmic reticulum] + octadecenoylcarnitine(7) [cytosol] → L-carnitine [cytosol] + octadecenoylcarnitine(7) [endoplasmic reticulum]
   Genes: SLC22A5

86. HMR_2823
   L-carnitine [cytosol] + octadecenoylcarnitine(7) [endoplasmic reticulum] → L-carnitine [endoplasmic reticulum] + octadecenoylcarnitine(7) [cytosol]
   Genes: SLC22A5

87. (reversible) (HMR_2831_REV)
   L-carnitine [endoplasmic reticulum] + octadecenoylcarnitine(11) [cytosol] → L-carnitine [cytosol] + octadecenoylcarnitine(11) [endoplasmic reticulum]
   Genes: SLC22A5

88. HMR_2831
   L-carnitine [cytosol] + octadecenoylcarnitine(11) [endoplasmic reticulum] → L-carnitine [endoplasmic reticulum] + octadecenoylcarnitine(11) [cytosol]
   Genes: SLC22A5

89. (reversible) (HMR_2835_REV)
   L-carnitine [endoplasmic reticulum] + nonadecanoylcarnitine [cytosol] → L-carnitine [cytosol] + nonadecanoylcarnitine [endoplasmic reticulum]
   Genes: SLC22A5

90. HMR_2835
   L-carnitine [cytosol] + nonadecanoylcarnitine [endoplasmic reticulum] → L-carnitine [endoplasmic reticulum] + nonadecanoylcarnitine [cytosol]
   Genes: SLC22A5

91. (reversible) (HMR_2837_REV)
   eicosanoylcarnitine [cytosol] + L-carnitine [endoplasmic reticulum] → eicosanoylcarnitine [endoplasmic reticulum] + L-carnitine [cytosol]
   Genes: SLC22A5

92. HMR_2837
   eicosanoylcarnitine [endoplasmic reticulum] + L-carnitine [cytosol] → eicosanoylcarnitine [cytosol] + L-carnitine [endoplasmic reticulum]
   Genes: SLC22A5

93. (reversible) (HMR_2839_REV)
   eicosenoylcarnitine(9) [cytosol] + L-carnitine [endoplasmic reticulum] → eicosenoylcarnitine(9) [endoplasmic reticulum] + L-carnitine [cytosol]
   Genes: SLC22A5

94. HMR_2839
   eicosenoylcarnitine(9) [endoplasmic reticulum] + L-carnitine [cytosol] → eicosenoylcarnitine(9) [cytosol] + L-carnitine [endoplasmic reticulum]
   Genes: SLC22A5

95. (reversible) (HMR_2841_REV)
   eicosenoylcarnitine(11) [cytosol] + L-carnitine [endoplasmic reticulum] → eicosenoylcarnitine(11) [endoplasmic reticulum] + L-carnitine [cytosol]
   Genes: SLC22A5

96. HMR_2841
   eicosenoylcarnitine(11) [endoplasmic reticulum] + L-carnitine [cytosol] → eicosenoylcarnitine(11) [cytosol] + L-carnitine [endoplasmic reticulum]
   Genes: SLC22A5

97. (reversible) (HMR_2843_REV)
   eicosenoylcarnitine(7) [cytosol] + L-carnitine [endoplasmic reticulum] → eicosenoylcarnitine(7) [endoplasmic reticulum] + L-carnitine [cytosol]
   Genes: SLC22A5

98. HMR_2843
   eicosenoylcarnitine(7) [endoplasmic reticulum] + L-carnitine [cytosol] → eicosenoylcarnitine(7) [cytosol] + L-carnitine [endoplasmic reticulum]
   Genes: SLC22A5

99. (reversible) (HMR_2849_REV)
   heneicosanoylcarnitine [cytosol] + L-carnitine [endoplasmic reticulum] → heneicosanoylcarnitine [endoplasmic reticulum] + L-carnitine [cytosol]
   Genes: SLC22A5

100. HMR_2849
   heneicosanoylcarnitine [endoplasmic reticulum] + L-carnitine [cytosol] → heneicosanoylcarnitine [cytosol] + L-carnitine [endoplasmic reticulum]
   Genes: SLC22A5

101. (reversible) (HMR_2851_REV)
   docosanoylcarnitine [cytosol] + L-carnitine [endoplasmic reticulum] → docosanoylcarnitine [endoplasmic reticulum] + L-carnitine [cytosol]
   Genes: SLC22A5

102. HMR 2851 (HMR_2851)
   docosanoylcarnitine [endoplasmic reticulum] + L-carnitine [cytosol] → docosanoylcarnitine [cytosol] + L-carnitine [endoplasmic reticulum]
   Genes: SLC22A5

103. (reversible) (HMR_2853_REV)
   docosenoylcarnitine [cytosol] + L-carnitine [endoplasmic reticulum] → docosenoylcarnitine [endoplasmic reticulum] + L-carnitine [cytosol]
   Genes: SLC22A5

104. HMR_2853
   docosenoylcarnitine [endoplasmic reticulum] + L-carnitine [cytosol] → docosenoylcarnitine [cytosol] + L-carnitine [endoplasmic reticulum]
   Genes: SLC22A5

105. (reversible) (HMR_2855_REV)
   docosenoylcarnitine(11) [cytosol] + L-carnitine [endoplasmic reticulum] → docosenoylcarnitine(11) [endoplasmic reticulum] + L-carnitine [cytosol]
   Genes: SLC22A5

106. HMR_2855
   docosenoylcarnitine(11) [endoplasmic reticulum] + L-carnitine [cytosol] → docosenoylcarnitine(11) [cytosol] + L-carnitine [endoplasmic reticulum]
   Genes: SLC22A5

107. (reversible) (HMR_2857_REV)
   L-carnitine [endoplasmic reticulum] + octadecatrienoylcarnitine [cytosol] → L-carnitine [cytosol] + octadecatrienoylcarnitine [endoplasmic reticulum]
   Genes: SLC22A5

108. HMR 2857 (HMR_2857)
   L-carnitine [cytosol] + octadecatrienoylcarnitine [endoplasmic reticulum] → L-carnitine [endoplasmic reticulum] + octadecatrienoylcarnitine [cytosol]
   Genes: SLC22A5

109. (reversible) (HMR_2869_REV)
   docosahexaenoylcarnitine [cytosol] + L-carnitine [endoplasmic reticulum] → docosahexaenoylcarnitine [endoplasmic reticulum] + L-carnitine [cytosol]
   Genes: SLC22A5

110. HMR_2869
   docosahexaenoylcarnitine [endoplasmic reticulum] + L-carnitine [cytosol] → docosahexaenoylcarnitine [cytosol] + L-carnitine [endoplasmic reticulum]
   Genes: SLC22A5

111. (reversible) (HMR_2880_REV)
   L-carnitine [endoplasmic reticulum] + linoleic-carnitine [cytosol] → L-carnitine [cytosol] + linoleic-carnitine [endoplasmic reticulum]
   Genes: SLC22A5

112. HMR_2880
   L-carnitine [cytosol] + linoleic-carnitine [endoplasmic reticulum] → L-carnitine [endoplasmic reticulum] + linoleic-carnitine [cytosol]
   Genes: SLC22A5

113. (reversible) (HMR_2884_REV)
   gamma-linolenoylcarnitine [cytosol] + L-carnitine [endoplasmic reticulum] → gamma-linolenoylcarnitine [endoplasmic reticulum] + L-carnitine [cytosol]
   Genes: SLC22A5

114. HMR 2884 (HMR_2884)
   gamma-linolenoylcarnitine [endoplasmic reticulum] + L-carnitine [cytosol] → gamma-linolenoylcarnitine [cytosol] + L-carnitine [endoplasmic reticulum]
   Genes: SLC22A5

115. (reversible) (HMR_2888_REV)
   eicosatrienoylcarnitine [cytosol] + L-carnitine [endoplasmic reticulum] → eicosatrienoylcarnitine [endoplasmic reticulum] + L-carnitine [cytosol]
   Genes: SLC22A5

116. HMR 2888 (HMR_2888)
   eicosatrienoylcarnitine [endoplasmic reticulum] + L-carnitine [cytosol] → eicosatrienoylcarnitine [cytosol] + L-carnitine [endoplasmic reticulum]
   Genes: SLC22A5

117. (reversible) (HMR_2892_REV)
   arachidonyl-carnitine [cytosol] + L-carnitine [endoplasmic reticulum] → arachidonyl-carnitine [endoplasmic reticulum] + L-carnitine [cytosol]
   Genes: SLC22A5

118. HMR_2892
   arachidonyl-carnitine [endoplasmic reticulum] + L-carnitine [cytosol] → arachidonyl-carnitine [cytosol] + L-carnitine [endoplasmic reticulum]
   Genes: SLC22A5

119. (reversible) (HMR_2896_REV)
   L-carnitine [endoplasmic reticulum] + ocosatetraenoylcarnitine [cytosol] → L-carnitine [cytosol] + ocosatetraenoylcarnitine [endoplasmic reticulum]
   Genes: SLC22A5

120. HMR_2896
   L-carnitine [cytosol] + ocosatetraenoylcarnitine [endoplasmic reticulum] → L-carnitine [endoplasmic reticulum] + ocosatetraenoylcarnitine [cytosol]
   Genes: SLC22A5

121. (reversible) (HMR_2900_REV)
   eicosadienoylcarnitine [cytosol] + L-carnitine [endoplasmic reticulum] → eicosadienoylcarnitine [endoplasmic reticulum] + L-carnitine [cytosol]
   Genes: SLC22A5

122. HMR_2900
   eicosadienoylcarnitine [endoplasmic reticulum] + L-carnitine [cytosol] → eicosadienoylcarnitine [cytosol] + L-carnitine [endoplasmic reticulum]
   Genes: SLC22A5

123. (reversible) (HMR_2907_REV)
   L-carnitine [endoplasmic reticulum] + tricosanoylcarnitine [cytosol] → L-carnitine [cytosol] + tricosanoylcarnitine [endoplasmic reticulum]
   Genes: SLC22A5

124. HMR_2907
   L-carnitine [cytosol] + tricosanoylcarnitine [endoplasmic reticulum] → L-carnitine [endoplasmic reticulum] + tricosanoylcarnitine [cytosol]
   Genes: SLC22A5

125. (reversible) (HMR_2910_REV)
   L-carnitine [endoplasmic reticulum] + tetracosanoylcarnitine [cytosol] → L-carnitine [cytosol] + tetracosanoylcarnitine [endoplasmic reticulum]
   Genes: SLC22A5

126. HMR_2910
   L-carnitine [cytosol] + tetracosanoylcarnitine [endoplasmic reticulum] → L-carnitine [endoplasmic reticulum] + tetracosanoylcarnitine [cytosol]
   Genes: SLC22A5

127. (reversible) (HMR_2916_REV)
   hexacosanoylcarnitine [cytosol] + L-carnitine [endoplasmic reticulum] → hexacosanoylcarnitine [endoplasmic reticulum] + L-carnitine [cytosol]
   Genes: SLC22A5

128. HMR_2916
   hexacosanoylcarnitine [endoplasmic reticulum] + L-carnitine [cytosol] → hexacosanoylcarnitine [cytosol] + L-carnitine [endoplasmic reticulum]
   Genes: SLC22A5

129. (arm) (arm_HMR_2915)
   CoA + hexacosanoylcarnitine → pmet_HMR_2915  (cytosol)
   Genes: CPT1A or CPT1C or CPT1B

130. (reversible) (HMR_2919_REV)
   hexacosenoylcarnitine [cytosol] + L-carnitine [endoplasmic reticulum] → hexacosenoylcarnitine [endoplasmic reticulum] + L-carnitine [cytosol]
   Genes: SLC22A5

131. HMR_2919
   hexacosenoylcarnitine [endoplasmic reticulum] + L-carnitine [cytosol] → hexacosenoylcarnitine [cytosol] + L-carnitine [endoplasmic reticulum]
   Genes: SLC22A5

132. (arm) (arm_HMR_2918)
   CoA + hexacosenoylcarnitine → pmet_HMR_2918  (cytosol)
   Genes: CPT1A or CPT1C or CPT1B

133. (No1) (HMR_2794No1)
   (9E)-tetradecenoyl-CoA [endoplasmic reticulum] + L-carnitine [endoplasmic reticulum] + 7.21501e-06 prot_P43155 [extracellular] → CoA [endoplasmic reticulum] + tetradecenoylcarnitine(5) [endoplasmic reticulum]
   Genes: CRAT

134. (reversible) (No1) (HMR_2794_REVNo1)
   CoA [endoplasmic reticulum] + tetradecenoylcarnitine(5) [endoplasmic reticulum] + 7.21501e-06 prot_P43155 [extracellular] → (9E)-tetradecenoyl-CoA [endoplasmic reticulum] + L-carnitine [endoplasmic reticulum]
   Genes: CRAT

135. (No1) (HMR_2796No1)
   (7Z)-tetradecenoyl-CoA [endoplasmic reticulum] + L-carnitine [endoplasmic reticulum] + 7.21501e-06 prot_P43155 [extracellular] → CoA [endoplasmic reticulum] + tetradecenoylcarnitine(7) [endoplasmic reticulum]
   Genes: CRAT

136. (reversible) (No1) (HMR_2796_REVNo1)
   CoA [endoplasmic reticulum] + tetradecenoylcarnitine(7) [endoplasmic reticulum] + 7.21501e-06 prot_P43155 [extracellular] → (7Z)-tetradecenoyl-CoA [endoplasmic reticulum] + L-carnitine [endoplasmic reticulum]
   Genes: CRAT

137. (No1) (HMR_2798No1)
   5-tetradecenoyl-CoA [endoplasmic reticulum] + L-carnitine [endoplasmic reticulum] + 7.21501e-06 prot_P43155 [extracellular] → CoA [endoplasmic reticulum] + tetradecenoylcarnitine(9) [endoplasmic reticulum]
   Genes: CRAT

138. (reversible) (No1) (HMR_2798_REVNo1)
   CoA [endoplasmic reticulum] + tetradecenoylcarnitine(9) [endoplasmic reticulum] + 7.21501e-06 prot_P43155 [extracellular] → 5-tetradecenoyl-CoA [endoplasmic reticulum] + L-carnitine [endoplasmic reticulum]
   Genes: CRAT

139. (No1) (HMR_2814No1)
   (10Z)-heptadecenoyl-CoA [endoplasmic reticulum] + L-carnitine [endoplasmic reticulum] + 7.21501e-06 prot_P43155 [extracellular] → CoA [endoplasmic reticulum] + heptadecenoylcarnitine(7) [endoplasmic reticulum]
   Genes: CRAT

140. (reversible) (No1) (HMR_2814_REVNo1)
   CoA [endoplasmic reticulum] + heptadecenoylcarnitine(7) [endoplasmic reticulum] + 7.21501e-06 prot_P43155 [extracellular] → (10Z)-heptadecenoyl-CoA [endoplasmic reticulum] + L-carnitine [endoplasmic reticulum]
   Genes: CRAT

141. (No1) (HMR_2816No1)
   9-heptadecenoyl-CoA [endoplasmic reticulum] + L-carnitine [endoplasmic reticulum] + 7.21501e-06 prot_P43155 [extracellular] → CoA [endoplasmic reticulum] + heptadecenoylcarnitine(8) [endoplasmic reticulum]
   Genes: CRAT

142. (reversible) (No1) (HMR_2816_REVNo1)
   CoA [endoplasmic reticulum] + heptadecenoylcarnitine(8) [endoplasmic reticulum] + 7.21501e-06 prot_P43155 [extracellular] → 9-heptadecenoyl-CoA [endoplasmic reticulum] + L-carnitine [endoplasmic reticulum]
   Genes: CRAT

143. (No1) (HMR_2822No1)
   (13Z)-octadecenoyl-CoA [endoplasmic reticulum] + L-carnitine [endoplasmic reticulum] + 7.21501e-06 prot_P43155 [extracellular] → CoA [endoplasmic reticulum] + octadecenoylcarnitine(5) [endoplasmic reticulum]
   Genes: CRAT